Transport, Inner Membrane in an organism or community that the file does not name (part 2 of 2)
Subsystem of SRR9275250.asm1 (Gibbons-Lab/2021_microbiome_course_data), a genome-scale metabolic model of an organism or community that the file does not name. It holds 172 reactions and 64 genes.
The model file names no subsystems; reactions are grouped by the subsystem or pathway that their identifiers have in BiGG, VMH, KEGG or MetaCyc, so a group may be only a fragment of its pathway.

reaction | equation | compartment | EC | gene rule | PMID
PA120abcpp: Phosphatidate transport via ABC system (n-C12:0, periplasm) | ATP [cytosol] + H2O [cytosol] + 1,2-didodecanoyl-sn-glycerol 3-phosphate [cytosol] → ADP [cytosol] + H+ [cytosol] + 1,2-didodecanoyl-sn-glycerol 3-phosphate [periplasm] + Phosphate [cytosol] | several | - | k141_28_363 | -
PA140abcpp: Phosphatidate transport via ABC system (n-C14:0, periplasm) | ATP [cytosol] + H2O [cytosol] + 1,2-ditetradecanoyl-sn-glycerol 3-phosphate [cytosol] → ADP [cytosol] + H+ [cytosol] + 1,2-ditetradecanoyl-sn-glycerol 3-phosphate [periplasm] + Phosphate [cytosol] | several | - | k141_28_363 | -
PA141abcpp: Phosphatidate transport via ABC system (n-C14:1, periplasm) | ATP [cytosol] + H2O [cytosol] + 1,2-ditetradec-7-enoyl-sn-glycerol 3-phosphate [cytosol] → ADP [cytosol] + H+ [cytosol] + 1,2-ditetradec-7-enoyl-sn-glycerol 3-phosphate [periplasm] + Phosphate [cytosol] | several | - | k141_28_363 | -
PA160abcpp: Phosphatidate transport via ABC system (n-C16:0, periplasm) | ATP [cytosol] + H2O [cytosol] + 1,2-dihexadecanoyl-sn-glycerol 3-phosphate [cytosol] → ADP [cytosol] + H+ [cytosol] + 1,2-dihexadecanoyl-sn-glycerol 3-phosphate [periplasm] + Phosphate [cytosol] | several | - | k141_28_363 | -
PA161abcpp: Phosphatidate transport via ABC system (n-C16:1, periplasm) | ATP [cytosol] + H2O [cytosol] + 1,2-dihexadec-9-enoyl-sn-glycerol 3-phosphate [cytosol] → ADP [cytosol] + H+ [cytosol] + 1,2-dihexadec-9-enoyl-sn-glycerol 3-phosphate [periplasm] + Phosphate [cytosol] | several | - | k141_28_363 | -
PA180abcpp: Phosphatidate transport via ABC system (n-C18:0, periplasm) | ATP [cytosol] + H2O [cytosol] + 1,2-dioctadecanoyl-sn-glycerol 3-phosphate [cytosol] → ADP [cytosol] + H+ [cytosol] + 1,2-dioctadecanoyl-sn-glycerol 3-phosphate [periplasm] + Phosphate [cytosol] | several | - | k141_28_363 | -
PA181abcpp: Phosphatidate transport via ABC system (n-C18:1, periplasm) | ATP [cytosol] + H2O [cytosol] + 1,2-dioctadec-11-enoyl-sn-glycerol 3-phosphate [cytosol] → ADP [cytosol] + H+ [cytosol] + 1,2-dioctadec-11-enoyl-sn-glycerol 3-phosphate [periplasm] + Phosphate [cytosol] | several | - | k141_28_363 | -
PE120abcpp: Phosphatidylethanolamine transport via ABC system (n-C12:0, periplasm) | ATP [cytosol] + H2O [cytosol] + Phosphatidylethanolamine (didodecanoyl, n-C12:0) [cytosol] → ADP [cytosol] + H+ [cytosol] + Phosphatidylethanolamine (didodecanoyl, n-C12:0) [periplasm] + Phosphate [cytosol] | several | - | k141_28_363 | -
PE140abcpp: Phosphatidylethanolamine transport via ABC system (n-C14:0, periplasm) | ATP [cytosol] + H2O [cytosol] + Phosphatidylethanolamine (ditetradecanoyl, n-C14:0) [cytosol] → ADP [cytosol] + H+ [cytosol] + Phosphatidylethanolamine (ditetradecanoyl, n-C14:0) [periplasm] + Phosphate [cytosol] | several | - | k141_28_363 | -
PE141abcpp: Phosphatidylethanolamine transport via ABC system (n-C14:1, periplasm) | ATP [cytosol] + H2O [cytosol] + Phosphatidylethanolamine (ditetradec-7-enoyl, n-C14:1) [cytosol] → ADP [cytosol] + H+ [cytosol] + Phosphatidylethanolamine (ditetradec-7-enoyl, n-C14:1) [periplasm] + Phosphate [cytosol] | several | - | k141_28_363 | -
PE160abcpp: Phosphatidylethanolamine transport via ABC system (n-C16:0, periplasm) | ATP [cytosol] + H2O [cytosol] + Phosphatidylethanolamine (dihexadecanoyl, n-C16:0) [cytosol] → ADP [cytosol] + H+ [cytosol] + Phosphatidylethanolamine (dihexadecanoyl, n-C16:0) [periplasm] + Phosphate [cytosol] | several | - | k141_28_363 | -
PE161abcpp: Phosphatidylethanolamine transport via ABC system (n-C16:1, periplasm) | ATP [cytosol] + H2O [cytosol] + Phosphatidylethanolamine (dihexadec-9enoyl, n-C16:1) [cytosol] → ADP [cytosol] + H+ [cytosol] + Phosphatidylethanolamine (dihexadec-9enoyl, n-C16:1) [periplasm] + Phosphate [cytosol] | several | - | k141_28_363 | -
PE180abcpp: Phosphatidylethanolamine transport via ABC system (n-C18:0, periplasm) | ATP [cytosol] + H2O [cytosol] + Phosphatidylethanolamine (dioctadecanoyl, n-C18:0) [cytosol] → ADP [cytosol] + H+ [cytosol] + Phosphatidylethanolamine (dioctadecanoyl, n-C18:0) [periplasm] + Phosphate [cytosol] | several | - | k141_28_363 | -
PE181abcpp: Phosphatidylethanolamine transport via ABC system (n-C18:1, periplasm) | ATP [cytosol] + H2O [cytosol] + Phosphatidylethanolamine (dioctadec-11-enoyl, n-C18:1) [cytosol] → ADP [cytosol] + H+ [cytosol] + Phosphatidylethanolamine (dioctadec-11-enoyl, n-C18:1) [periplasm] + Phosphate [cytosol] | several | - | k141_28_363 | -
PG120abcpp: Phosphatidylglycerol transport via ABC system (n-C12:0, periplasm) | ATP [cytosol] + H2O [cytosol] + Phosphatidylglycerol (didodecanoyl, n-C12:0) [cytosol] → ADP [cytosol] + H+ [cytosol] + Phosphatidylglycerol (didodecanoyl, n-C12:0) [periplasm] + Phosphate [cytosol] | several | - | k141_28_363 | -
PG140abcpp: Phosphatidylglycerol transport via ABC system (n-C14:0, periplasm) | ATP [cytosol] + H2O [cytosol] + Phosphatidylglycerol (ditetradecanoyl, n-C14:0) [cytosol] → ADP [cytosol] + H+ [cytosol] + Phosphatidylglycerol (ditetradecanoyl, n-C14:0) [periplasm] + Phosphate [cytosol] | several | - | k141_28_363 | -
PG141abcpp: Phosphatidylglycerol transport via ABC system (n-C14:1, periplasm) | ATP [cytosol] + H2O [cytosol] + Phosphatidylglycerol (ditetradec-7-enoyl, n-C14:1) [cytosol] → ADP [cytosol] + H+ [cytosol] + Phosphatidylglycerol (ditetradec-7-enoyl, n-C14:1) [periplasm] + Phosphate [cytosol] | several | - | k141_28_363 | -
PG160abcpp: Phosphatidylglycerol transport via ABC system (n-C16:0, periplasm) | ATP [cytosol] + H2O [cytosol] + Phosphatidylglycerol (dihexadecanoyl, n-C16:0) [cytosol] → ADP [cytosol] + H+ [cytosol] + Phosphatidylglycerol (dihexadecanoyl, n-C16:0) [periplasm] + Phosphate [cytosol] | several | - | k141_28_363 | -
PG161abcpp: Phosphatidylglycerol transport via ABC system (n-C16:1, periplasm) | ATP [cytosol] + H2O [cytosol] + Phosphatidylglycerol (dihexadec-9-enoyl, n-C16:1) [cytosol] → ADP [cytosol] + H+ [cytosol] + Phosphatidylglycerol (dihexadec-9-enoyl, n-C16:1) [periplasm] + Phosphate [cytosol] | several | - | k141_28_363 | -
PG180abcpp: Phosphatidylglycerol transport via ABC system (n-C18:0, periplasm) | ATP [cytosol] + H2O [cytosol] + Phosphatidylglycerol (dioctadecanoyl, n-C18:0) [cytosol] → ADP [cytosol] + H+ [cytosol] + Phosphatidylglycerol (dioctadecanoyl, n-C18:0) [periplasm] + Phosphate [cytosol] | several | - | k141_28_363 | -
PG181abcpp: Phosphatidylglycerol transport via ABC system (n-C18:1, periplasm) | ATP [cytosol] + H2O [cytosol] + Phosphatidylglycerol (dioctadec-11-enoyl, n-C18:1) [cytosol] → ADP [cytosol] + H+ [cytosol] + Phosphatidylglycerol (dioctadec-11-enoyl, n-C18:1) [periplasm] + Phosphate [cytosol] | several | - | k141_28_363 | -
PGP120abcpp: Phosphatidylglycerophosphate transport via ABC system (n-C12:0, periplasm) | ATP [cytosol] + H2O [cytosol] + Phosphatidylglycerophosphate (didodecanoyl, n-C12:0) [cytosol] → ADP [cytosol] + H+ [cytosol] + Phosphatidylglycerophosphate (didodecanoyl, n-C12:0) [periplasm] + Phosphate [cytosol] | several | - | k141_28_363 | -
PGP140abcpp: Phosphatidylglycerophosphate transport via ABC system (n-C14:0, periplasm) | ATP [cytosol] + H2O [cytosol] + Phosphatidylglycerophosphate (ditetradecanoyl, n-C14:0) [cytosol] → ADP [cytosol] + H+ [cytosol] + Phosphatidylglycerophosphate (ditetradecanoyl, n-C14:0) [periplasm] + Phosphate [cytosol] | several | - | k141_28_363 | -
PGP141abcpp: Phosphatidylglycerophosphate transport via ABC system (n-C14:1, periplasm) | ATP [cytosol] + H2O [cytosol] + Phosphatidylglycerophosphate (ditetradec-7-enoyl, n-C14:1) [cytosol] → ADP [cytosol] + H+ [cytosol] + Phosphatidylglycerophosphate (ditetradec-7-enoyl, n-C14:1) [periplasm] + Phosphate [cytosol] | several | - | k141_28_363 | -
PGP160abcpp: Phosphatidylglycerophosphate transport via ABC system (n-C16:0, periplasm) | ATP [cytosol] + H2O [cytosol] + Phosphatidylglycerophosphate (dihexadecanoyl, n-C16:0) [cytosol] → ADP [cytosol] + H+ [cytosol] + Phosphatidylglycerophosphate (dihexadecanoyl, n-C16:0) [periplasm] + Phosphate [cytosol] | several | - | k141_28_363 | -
PGP161abcpp: Phosphatidylglycerophosphate transport via ABC system (n-C16:1, periplasm) | ATP [cytosol] + H2O [cytosol] + Phosphatidylglycerophosphate (dihexadec-9-enoyl, n-C16:1) [cytosol] → ADP [cytosol] + H+ [cytosol] + Phosphatidylglycerophosphate (dihexadec-9-enoyl, n-C16:1) [periplasm] + Phosphate [cytosol] | several | - | k141_28_363 | -
PGP180abcpp: Phosphatidylglycerophosphate transport via ABC system (n-C18:0, periplasm) | ATP [cytosol] + H2O [cytosol] + Phosphatidylglycerophosphate (dioctadecanoyl, n-C18:0) [cytosol] → ADP [cytosol] + H+ [cytosol] + Phosphatidylglycerophosphate (dioctadecanoyl, n-C18:0) [periplasm] + Phosphate [cytosol] | several | - | k141_28_363 | -
PGP181abcpp: Phosphatidylglycerophosphate transport via ABC system (n-C18:1, periplasm) | ATP [cytosol] + H2O [cytosol] + Phosphatidylglycerophosphate (dioctadec-11-enoyl, n-C18:1) [cytosol] → ADP [cytosol] + H+ [cytosol] + Phosphatidylglycerophosphate (dioctadec-11-enoyl, n-C18:1) [periplasm] + Phosphate [cytosol] | several | - | k141_28_363 | -
PIt7ipp: Phosphate transport in via three Na+ symporter (periplasm) | 3 Sodium [periplasm] + Phosphate [periplasm] → 3 Sodium [cytosol] + Phosphate [cytosol] | several | - | - | -
PROabcpp: L-proline transport via ABC system (periplasm) | ATP [cytosol] + H2O [cytosol] + L-Proline [periplasm] → ADP [cytosol] + H+ [cytosol] + Phosphate [cytosol] + L-Proline [cytosol] | several | - | k141_20_27 or k141_26_57 or k141_8_56 or (k141_30_153 and k141_30_155) | -
PROt2rpp: L-proline reversible transport via proton symport (periplasm) | H+ [periplasm] + L-Proline [periplasm] → H+ [cytosol] + L-Proline [cytosol] | several | - | k141_14_14 | -
PTRCabcpp: Putrescine transport via ABC system (periplasm) | ATP [cytosol] + H2O [cytosol] + Putrescine [periplasm] → ADP [cytosol] + H+ [cytosol] + Phosphate [cytosol] + Putrescine [cytosol] | several | 3.6.3.31 | k141_13_99 or k141_20_27 or k141_28_24 or k141_30_180 or k141_32_107 | -
PTRCt2pp: Putrescine transport in via proton symport | H+ [periplasm] + Putrescine [periplasm] → H+ [cytosol] + Putrescine [cytosol] | several | - | k141_5_112 | -
QUIN2tpp: Quinate transport (periplasm) | Quinate [periplasm] ⇌ Quinate [cytosol] | several | - | - | -
QUINtpp: Quinateproton symport transport | H+ [periplasm] + Quinate [periplasm] → H+ [cytosol] + Quinate [cytosol] | several | - | k141_14_20 | -
RHA60tpp: R 3 Hydroxy acid transport diffusion C60   periplasm | 3 hydroxyhexanoic acid [periplasm] ⇌ 3 hydroxyhexanoic acid [cytosol] | several | - | - | -
RHA80tpp: R 3 Hydroxy acid transport diffusion C80   periplasm | 3 hydroxyoctanoic acid [periplasm] ⇌ 3 hydroxyoctanoic acid [cytosol] | several | - | - | -
RIBabcpp: D-ribose transport via ABC system (periplasm) | ATP [cytosol] + H2O [cytosol] + D-Ribose [periplasm] → ADP [cytosol] + H+ [cytosol] + Phosphate [cytosol] + D-Ribose [cytosol] | several | 3.6.3.17 | k141_19_75 or k141_30_167 or k141_30_191 | -
SALCHS4abcpp: Salmochelin S4 transport via ABC system periplasm | ATP [cytosol] + H2O [cytosol] + Salmochelin-S4 [cytosol] → ADP [cytosol] + H+ [cytosol] + Phosphate [cytosol] + Salmochelin-S4 [periplasm] | several | - | k141_28_363 | -
SKMt2pp: Shikimate transport in via proton symport (periplasm) | H+ [periplasm] + Shikimate [periplasm] → H+ [cytosol] + Shikimate [cytosol] | several | - | k141_14_20 | -
SO3abcpp: Sulfite transport via ABC system (periplasm) | ATP [cytosol] + H2O [cytosol] + Sulfite [periplasm] → ADP [cytosol] + H+ [cytosol] + Phosphate [cytosol] + Sulfite [cytosol] | several | - | k141_9_3 or (k141_3_3 and k141_9_3) | -
SUCptspp: Sucrose transport via PEP:Pyr  (periplasm) | Phosphoenolpyruvate [cytosol] + Sucrose [periplasm] → Pyruvate [cytosol] + Sucrose 6-phosphate [cytosol] | several | - | k141_17_72 | -
THRabcpp: L-threonine transport via ABC system (periplasm) | ATP [cytosol] + H2O [cytosol] + L-Threonine [periplasm] → ADP [cytosol] + H+ [cytosol] + Phosphate [cytosol] + L-Threonine [cytosol] | several | - | k141_28_90 or k141_9_3 | -
TNTtpp: Trinitrotoluene transport via diffusion  periplasm to cytosol  irreversible | 2 4 6 Trinitrotoluene [periplasm] → 2 4 6 Trinitrotoluene [cytosol] | several | - | - | -
TREptspp: Trehalose transport via PEP:Pyr PTS (periplasm) | Phosphoenolpyruvate [cytosol] + Trehalose [periplasm] → Pyruvate [cytosol] + Alpha,alpha'-Trehalose 6-phosphate [cytosol] | several | 2.7.1.69 | k141_17_72 or (k141_17_72 and k141_28_149) | -
URAt2pp: Uracil transport in via proton symport (periplasm) | H+ [periplasm] + Uracil [periplasm] → H+ [cytosol] + Uracil [cytosol] | several | - | k141_8_51 or k141_9_9 | -
UREAtpp: Urea transport via facilitate diffusion (periplasm) | Urea [periplasm] ⇌ Urea [cytosol] | several | - | k141_18_43 | -
VALabcpp: L-valine transport via ABC system (periplasm) | ATP [cytosol] + H2O [cytosol] + L-Valine [periplasm] → ADP [cytosol] + H+ [cytosol] + Phosphate [cytosol] + L-Valine [cytosol] | several | - | k141_28_90 or k141_9_3 or (k141_30_153 and k141_30_155) | -
VALt2rpp: L-valine reversible transport via proton symport (periplasm) | H+ [periplasm] + L-Valine [periplasm] → H+ [cytosol] + L-Valine [cytosol] | several | - | k141_20_9 | -
XANt2pp: Xanthine transport in via proton symport (periplasm) | H+ [periplasm] + Xanthine [periplasm] → H+ [cytosol] + Xanthine [cytosol] | several | - | k141_8_51 or k141_9_9 | -
XANtpp: Xanthine reversible transport (periplasm) | Xanthine [periplasm] ⇌ Xanthine [cytosol] | several | - | - | -
XYLabcpp: D-xylose transport via ABC system (periplasm) | ATP [cytosol] + H2O [cytosol] + D-Xylose [periplasm] → ADP [cytosol] + H+ [cytosol] + Phosphate [cytosol] + D-Xylose [cytosol] | several | - | k141_17_28 | -
ASO4rt2rpp: Arsenate reversible transport via symport (periplasm) | Arsenate [periplasm] + H+ [periplasm] → Arsenate [cytosol] + H+ [cytosol] | several | - | k141_23_21 | -
ASO4t4pp: Arsenate transporter via sodium antiport (periplasm) | Arsenate [cytosol] + Sodium [periplasm] → Arsenate [periplasm] + Sodium [cytosol] | several | - | - | -
CD2t4pp: Cadmium (Cd+2) transport out via proton antiport (periplasm) | Cadmium [cytosol] + H+ [periplasm] + Potassium [periplasm] → Cadmium [periplasm] + H+ [cytosol] + Potassium [cytosol] | several | - | k141_30_29 | -
NH4t4pp: Ammonium transport out via K+ antiport (periplasm) | Potassium [cytosol] + Ammonium [periplasm] → Potassium [periplasm] + Ammonium [cytosol] | several | - | k141_28_353 | -
COBALTt4pp: Cobalt transport out via proton antiporter (periplasm) | Co2+ [cytosol] + H+ [periplasm] + Potassium [periplasm] → Co2+ [periplasm] + H+ [cytosol] + Potassium [cytosol] | several | - | k141_30_29 | -
NI2t4pp: Nickel transport out via antiport (periplasm) | H+ [periplasm] + Potassium [periplasm] + Nickel [cytosol] → H+ [cytosol] + Potassium [cytosol] + Nickel [periplasm] | several | - | k141_30_29 | -
ZN2t4pp: Zinc transport out via antiport (periplasm) | H+ [periplasm] + Potassium [periplasm] + Zinc [cytosol] → H+ [cytosol] + Potassium [cytosol] + Zinc [periplasm] | several | - | k141_30_29 | -
CHLabcpp: Choline transport via ABC system (periplasm) | ATP [cytosol] + Choline [periplasm] + H2O [cytosol] → ADP [cytosol] + Choline [cytosol] + H+ [cytosol] + Phosphate [cytosol] | several | - | k141_32_107 | -
CHLt3pp: Choline transport via proton antiport (periplasm) | Choline [cytosol] + H+ [periplasm] → Choline [periplasm] + H+ [cytosol] | several | - | - | -
CRNDabcpp: D-carnitine transport via ABC system (periplasm) | ATP [cytosol] + D-Carnitine [periplasm] + H2O [cytosol] → ADP [cytosol] + D-Carnitine [cytosol] + H+ [cytosol] + Phosphate [cytosol] | several | - | k141_26_57 | -
CRNt8pp: L-carnitine/D-carnitine antiporter (periplasm) | D-Carnitine [cytosol] + L-Carnitine [periplasm] → D-Carnitine [periplasm] + L-Carnitine [cytosol] | several | - | - | -
CRO4abcpp: Chromate transport via ABC system (periplasm) | ATP [cytosol] + Chromate [periplasm] + H2O [cytosol] → ADP [cytosol] + Chromate [cytosol] + H+ [cytosol] + Phosphate [cytosol] | several | - | k141_9_3 or (k141_3_3 and k141_9_3) | -
CRO4t3pp: Chromate transport out via proton antiport (cytoplasm to periplasm) | Chromate [cytosol] + H+ [periplasm] → Chromate [periplasm] + H+ [cytosol] | several | - | - | -
CYSabc2pp: L-cysteine export via ABC system (cytoplasm to periplasm) | ATP [cytosol] + L-Cysteine [cytosol] + H2O [cytosol] → ADP [cytosol] + L-Cysteine [periplasm] + H+ [cytosol] + Phosphate [cytosol] | several | 3.6.3.21 | k141_14_77 or k141_31_43 or k141_32_75 or (k141_14_77 and k141_32_75) or (k141_31_42 and k141_32_75) | -
CYSabcpp: L-cysteine uptake via ABC system (periplasm) | ATP [cytosol] + L-Cysteine [periplasm] + H2O [cytosol] → ADP [cytosol] + L-Cysteine [cytosol] + H+ [cytosol] + Phosphate [cytosol] | several | 3.6.3.21 | k141_23_26 or k141_8_24 | -
GLYBabcpp: Glycine betaine transport via ABC system (periplasm) | ATP [cytosol] + Glycine betaine [periplasm] + H2O [cytosol] → ADP [cytosol] + Glycine betaine [cytosol] + H+ [cytosol] + Phosphate [cytosol] | several | - | k141_26_57 or k141_32_107 | -
GLYBt3pp: Glycine betaine transport via proton antiport (periplasm) | Glycine betaine [cytosol] + H+ [periplasm] → Glycine betaine [periplasm] + H+ [cytosol] | several | - | - | -
GLYt2pp: Glycine transport in via proton symport (periplasm) | Glycine [periplasm] + H+ [periplasm] → Glycine [cytosol] + H+ [cytosol] | several | - | k141_5_112 | -
GLYtpp: Glycine transport via facillitated diffusion | Glycine [cytosol] ⇌ Glycine [periplasm] | several | - | k141_18_43 | -
GTHRDabc2pp: Glutathione export via ABC system (cytoplasm to periplasm) | ATP [cytosol] + Reduced glutathione [cytosol] + H2O [cytosol] → ADP [cytosol] + Reduced glutathione [periplasm] + H+ [cytosol] + Phosphate [cytosol] | several | - | k141_14_77 or k141_31_42 or k141_31_43 or k141_32_75 or (k141_14_77 and k141_32_75) or (k141_31_42 and k141_32_75) | -
GTHRDabcpp: Reduced glutathione via ABC system (periplasm) | ATP [cytosol] + Reduced glutathione [periplasm] + H2O [cytosol] → ADP [cytosol] + Reduced glutathione [cytosol] + H+ [cytosol] + Phosphate [cytosol] | several | - | k141_30_57 and k141_30_97 and k141_30_98 | -
MN2tipp: Manganese transport in via permease (no H+) | Manganese [cytosol] → Manganese [periplasm] | several | - | k141_28_320 | -
MNt2pp: Manganese (Mn+2) transport in via proton symport (periplasm) | H+ [periplasm] + Manganese [periplasm] → H+ [cytosol] + Manganese [cytosol] | several | - | k141_26_80 or k141_3_74 | -
PHEt2rpp: L-phenylalanine reversible transport via proton symport (periplasm) | H+ [periplasm] + L-Phenylalanine [periplasm] → H+ [cytosol] + L-Phenylalanine [cytosol] | several | - | k141_13_49 or k141_14_14 | -
PHEtipp: L-phenylalanine transport out (periplasm) | L-Phenylalanine [cytosol] → L-Phenylalanine [periplasm] | several | - | k141_13_49 | -
SPMDabcpp: Spermidine transport via ABC system (periplasm) | ATP [cytosol] + H2O [cytosol] + Spermidine [periplasm] → ADP [cytosol] + H+ [cytosol] + Phosphate [cytosol] + Spermidine [cytosol] | several | 3.6.3.31 | k141_13_99 or k141_20_27 or k141_28_24 or k141_32_107 | -
SPMDt3pp: Spermidine transport out via proton antiport (periplasm) | H+ [periplasm] + Spermidine [cytosol] → H+ [cytosol] + Spermidine [periplasm] | several | - | - | -
TRPt2rpp: L-tryptophan reversible transport via proton symport (periplasm) | H+ [periplasm] + L-Tryptophan [periplasm] → H+ [cytosol] + L-Tryptophan [cytosol] | several | - | k141_13_49 or k141_14_14 | -
TRPtipp: L-tryptophan transport out (periplasm) | L-Tryptophan [cytosol] → L-Tryptophan [periplasm] | several | - | k141_13_49 | -
TYRt2rpp: L-tyrosine reversible transport via proton symport (periplasm) | H+ [periplasm] + L-Tyrosine [periplasm] → H+ [cytosol] + L-Tyrosine [cytosol] | several | - | k141_13_49 or k141_14_14 | -
TYRtipp: L-tyrosine transport out (periplasm) | L-Tyrosine [cytosol] → L-Tyrosine [periplasm] | several | - | k141_13_49 | -